Folate biosynthesis in Dehalococcoides sp. (strain BAV1)
Subsystem of Path2Models BMID000000141284, a genome-scale metabolic model of Dehalococcoides sp. (strain BAV1). It holds 19 reactions and 11 genes.
The model assigns no subsystems; reactions are grouped by the KEGG pathway of their KEGG reaction, so a group may be only a fragment of its pathway. Arrows are two-way because the pipeline did not curate directions.

1. 7,8-dihydropteroate:L-glutamate ligase (ADP-forming) (MNXR32670_i), EC 6.3.2.12, 6.3.2.17
   H(+) + dihydrofolate(2-) + ADP + phosphate ⇌ ATP + L-glutamate + 7,8-dihydropteroate  (intracellular)
   Genes: DehaBAV1_0015 or MetaCyc_GH6D_15_MONOMER

2. 2-amino-4-hydroxy-6-hydroxymethyl-7,8-dihydropteridine-diphosphate:4-aminobenzoate 2-amino-4-hydroxydihydropteridine-6-methenyltransferase (MNXR55231_i), EC 2.5.1.15
   2-Amino-4-hydroxy-6-hydroxymethyl-7,8-dihydropteridine diphosphate + 4-aminobenzoate ⇌ diphosphate(3-) + 7,8-dihydropteroate  (intracellular)
   Genes: DehaBAV1_1349 or MetaCyc_GH6D_1397_MONOMER

3. 2-amino-4-hydroxy-6-hydroxymethyl-7,8-dihydropteridine:4-aminobenzoate 2-amino-4-hydroxydihydropteridine-6-methenyltransferase (MNXR1587_i), EC 2.5.1.15
   H2O + 7,8-dihydropteroate ⇌ 4-aminobenzoate + 2-amino-6-(hydroxymethyl)-7,8-dihydropteridin-4-ol  (intracellular)
   Genes: DehaBAV1_1349

4. ATP:2-amino-4-hydroxy-6-hydroxymethyl-7,8-dihydropteridine 6'-pyrophosphotransferase (MNXR55638_i), EC 2.7.6.3
   H(+) + 2-Amino-4-hydroxy-6-hydroxymethyl-7,8-dihydropteridine diphosphate + AMP ⇌ ATP + 2-amino-6-(hydroxymethyl)-7,8-dihydropteridin-4-ol  (intracellular)
   Genes: DehaBAV1_1350 or MetaCyc_GH6D_1398_MONOMER

5. 2-amino-4-hydroxy-6-(D-erythro-1,2,3-trihydroxypropyl)-7,8-dihydropteridine glycolaldehyde-lyase (MNXR1567_i), EC 4.1.2.25
   7,8-dihydroneopterin ⇌ glycolaldehyde + 2-amino-6-(hydroxymethyl)-7,8-dihydropteridin-4-ol  (intracellular)
   Genes: MetaCyc_GH6D_1398_MONOMER

6. 4-amino-4-deoxychorismate pyruvate-lyase (MNXR467_i), EC 4.1.3.38
   H(+) + pyruvate + 4-aminobenzoate ⇌ 4-amino-4-deoxychorismate(1-)  (intracellular)

7. chorismate:L-glutamine aminotransferase (MNXR30623_i), EC 2.6.1.85
   chorismate(2-) + L-glutamine zwitterion ⇌ 4-amino-4-deoxychorismate(1-) + L-glutamate  (intracellular)
   Genes: MetaCyc_GH6D_582_MONOMER

8. Tetrahydrofolyl-[Glu](n):L-glutamate gamma-ligase (ADP-forming) (MNXR36005_i), EC 6.3.2.17
   Tetrahydrofolyl-[Glu](n) + ATP + L-glutamate ⇌ Tetrahydrofolyl-[Glu](n) + ADP + phosphate  (intracellular)
   Genes: DehaBAV1_0015

9. Tetrahydrofolate:L-glutamate gamma-ligase (ADP-forming) (MNXR55940_i), EC 6.3.2.17
   ATP + (6S)-5,6,7,8-tetrahydrofolate + L-glutamate ⇌ a tetrahydrofolate-glutamate + ADP + phosphate  (intracellular)
   Genes: DehaBAV1_0015

10. R04638 (MNXR1717_i), EC 3.6.1.-, 3.6.1.n4
   H2O + 7,8-dihydroneopterin 3'-triphosphate(4-) ⇌ H(+) + diphosphate(3-) + 7,8-dihydroneopterin 3'-phosphate(2-)  (intracellular)

11. R04621 (MNXR1716_i), EC 3.6.1.-
   phosphate + 7,8-dihydroneopterin ⇌ 7,8-dihydroneopterin 3'-phosphate(2-) + H2O  (intracellular)

12. GTP 8,9-hydrolase (MNXR59148_i), EC 3.5.4.16
   H(+) + H2O + GTP ⇌ Formamidopyrimidine nucleoside triphosphate  (intracellular)
   Genes: DehaBAV1_1014

13. formamidopyrimidine nucleoside triphosphate amidohydrolase (MNXR59764_i), EC 3.5.4.16
   H2O + Formamidopyrimidine nucleoside triphosphate ⇌ 2 H(+) + formate + triaminopyrimidine triphosphate  (intracellular)
   Genes: DehaBAV1_1014

14. 2,5-Diaminopyrimidine nucleoside triphosphate mutase (MNXR59765_i), EC 3.5.4.16
   H(+) + triaminopyrimidine triphosphate ⇌ 2,5-Diamino-6-(5'-triphosphoryl-3',4'-trihydroxy-2'-oxopentyl)- amino-4-oxopyrimidine  (intracellular)
   Genes: DehaBAV1_1014

15. 2-Amino-4-hydroxy-6-(erythro-1,2,3-trihydroxypropyl) dihydropteridine triphosphate hydrolase (MNXR59688_i), EC 3.5.4.16
   H(+) + H2O + 7,8-dihydroneopterin 3'-triphosphate(4-) ⇌ 2,5-Diamino-6-(5'-triphosphoryl-3',4'-trihydroxy-2'-oxopentyl)- amino-4-oxopyrimidine  (intracellular)
   Genes: DehaBAV1_1014

16. 7-aminomethyl-7-carbaguanine:NADP+ oxidoreductase (MNXR8748_i), EC 1.7.1.13
   3 H(+) + 7-cyano-7-deazaguanine + 2 NADPH ⇌ 7-ammoniomethyl-7-deazaguanine + 2 NADP(+)  (intracellular)

17. 5,6,7,8-tetrahydrofolate:NADP+ oxidoreductase (MNXR1561_i), EC 1.5.1.3
   H(+) + dihydrofolate(2-) + NADPH ⇌ NADP(+) + (6S)-5,6,7,8-tetrahydrofolate  (intracellular)
   Genes: MetaCyc_GH6D_1124_MONOMER

18. 2-amino-4-hydroxy-6-(erythro-1,2,3-trihydroxypropyl) dihydropteridine triphosphate lyase (MNXR4511_i), EC 4.2.3.12
   H(+) + triphosphate(4-) + 6-pyruvoyl-5,6,7,8-tetrahydropterin ⇌ H(+) + 7,8-dihydroneopterin 3'-triphosphate(4-)  (intracellular)
   Genes: DehaBAV1_1351 or MetaCyc_GH6D_1399_MONOMER

19. 7,8-dihydroneopterin 3'-triphosphate acetaldehyde-lyase (6-carboxy-5,6,7,8-tetrahydropterin and triphosphate-forming) (MNXR19140_i), EC 4.1.2.50
   H(+) + H2O + 7,8-dihydroneopterin 3'-triphosphate(4-) ⇌ 2 H(+) + 6-carboxy-5,6,7,8-tetrahydropterin + triphosphate(4-) + acetaldehyde  (intracellular)
   Genes: DehaBAV1_1351